Purine metabolism in Butyricimonas virosa
Subsystem of 544645.0 (lanl/friendlyNets), a genome-scale metabolic model of Butyricimonas virosa. It holds 52 reactions and 40 genes.
The model file names no subsystems; reactions are grouped by the subsystem or pathway that their identifiers have in BiGG, VMH, KEGG or MetaCyc, so a group may be only a fragment of its pathway.

1. inosine:phosphate alpha-D-ribosyltransferase (rxn01358_c0), EC 2.4.2.1, 2.4.2.15
   Phosphate + Inosine <-> Ribose 1-phosphate + HYXN  (cytosol)
   Genes: QRO49883.1 or QRO51151.1

2. IMP:diphosphate phospho-D-ribosyltransferase (rxn00836_c0), EC 2.4.2.8
   PRPP + HYXN -> IMP + PPi + H+  (cytosol)
   Genes: QRO51678.1

3. IMP:L-aspartate ligase (GDP-forming) (rxn00838_c0), EC 6.3.4.4
   GTP + L-Aspartate + IMP -> Phosphate + GDP + 2 H+ + Adenylosuccinate  (cytosol)
   Genes: QRO49585.1

4. N6-(1,2-dicarboxyethyl)AMP AMP-lyase (fumarate-forming) (rxn00800_c0), EC 4.3.2.2
   Adenylosuccinate <-> AMP + Fumarate  (cytosol)
   Genes: QRO52028.1 or QRO52028.1

5. 1-(5'-Phosphoribosyl)-5-amino-4-(N-succinocarboxamide)-imidazole AMP-lyase (rxn03136_c0), EC 4.3.2.2
   SAICAR <-> H+ + Fumarate + AICAR  (cytosol)
   Genes: QRO52028.1

6. 10-Formyltetrahydrofolate:5'-phosphoribosyl-5-amino-4-imidazolecarboxamide formyltransferase (rxn03137_c0), EC 2.1.2.3
   10-Formyltetrahydrofolate + AICAR <-> Tetrahydrofolate + FAICAR  (cytosol)
   Genes: QRO48675.1

7. 10-Formyltetrahydrofolate:5'-phosphoribosylglycinamide formyltransferase (rxn03004_c0), EC 2.1.2.2
   10-Formyltetrahydrofolate + GAR <-> H+ + Tetrahydrofolate + N-Formyl-GAR  (cytosol)
   Genes: QRO50736.1

8. 5'-Phosphoribosylformylglycinamide:L-glutamine amido-ligase (ADP-forming) (rxn03084_c0), EC 6.3.5.3
   H2O + ATP + L-Glutamine + N-Formyl-GAR -> ADP + Phosphate + L-Glutamate + H+ + 5'-Phosphoribosylformylglycinamidine  (cytosol)
   Genes: QRO48715.1 and QRO48715.1

9. 2-(Formamido)-N1-(5-phosphoribosyl)acetamidine cyclo-ligase (ADP-forming) (rxn02937_c0), EC 6.3.3.1
   5'-Phosphoribosylformylglycinamidine + ATP -> AIR + ADP + Phosphate + H+  (cytosol)
   Genes: QRO51290.1

10. IMP 1,2-hydrolase (decyclizing) (rxn00832_c0), EC 2.1.2.3, 3.5.4.10
   H2O + IMP <-> FAICAR  (cytosol)
   Genes: QRO48675.1

11. IMP:NAD+ oxidoreductase (rxn00834_c0), EC 1.1.1.205
   H2O + NAD + IMP <-> NADH + H+ + XMP  (cytosol)
   Genes: QRO49015.1

12. Xanthosine-5'-phosphate:L-glutamine amido-ligase (AMP-forming) (rxn00917_c0), EC 6.3.5.2
   H2O + ATP + L-Glutamine + XMP -> GMP + PPi + AMP + L-Glutamate + 3 H+  (cytosol)
   Genes: QRO50331.1 or QRO48640.1 or QRO48640.1

13. ATP:GMP phosphotransferase (rxn00239_c0), EC 2.7.4.8
   ATP + H+ + GMP <-> ADP + GDP  (cytosol)
   Genes: QRO50413.1

14. Deoxyinosine:orthophosphate ribosyltransferase (rxn01985_c0), EC 2.4.2.1, 2.4.2.4
   Deoxyinosine + Phosphate <-> HYXN + deoxyribose-1-phosphate  (cytosol)
   Genes: QRO49883.1 or QRO51151.1

15. Deoxyadenosine:orthophosphate ribosyltransferase (rxn01859_c0), EC 2.4.2.1
   Deoxyadenosine + Phosphate <-> deoxyribose-1-phosphate + Adenine  (cytosol)
   Genes: QRO49883.1 or QRO51151.1

16. Adenine aminohydrolase (rxn00926_c0), EC 3.5.4.2
   H2O + H+ + Adenine -> NH3 + HYXN  (cytosol)
   Genes: QRO50617.1

17. AMP phosphoribohydrolase (rxn00131_c0), EC 3.2.2.4
   H2O + AMP <-> ribose-5-phosphate + Adenine  (cytosol)
   Genes: QRO51385.1

18. Adenosine:phosphate alpha-D-ribosyltransferase (rxn01138_c0), EC 2.4.2.1
   Adenosine + Phosphate <-> Adenine + Ribose 1-phosphate  (cytosol)
   Genes: QRO49883.1 or QRO51151.1

19. guanosine:phosphate alpha-D-ribosyltransferase (rxn01548_c0), EC 2.4.2.1, 2.4.2.15
   Guanosine + Phosphate <-> Guanine + Ribose 1-phosphate  (cytosol)
   Genes: QRO49883.1 or QRO51151.1

20. GMP:diphosphate 5-phospho-alpha-D-ribosyltransferase (rxn00915_c0), EC 2.4.2.22, 2.4.2.7, 2.4.2.8
   PRPP + Guanine -> PPi + H+ + GMP  (cytosol)
   Genes: QRO51678.1

21. Deoxyguanosine:orthophosphate ribosyltransferase (rxn01446_c0), EC 2.4.2.1, 2.4.2.4
   Phosphate + Deoxyguanosine <-> Guanine + deoxyribose-1-phosphate  (cytosol)
   Genes: QRO49883.1 or QRO51151.1

22. Guanine aminohydrolase (rxn01225_c0), EC 3.5.4.3
   H2O + H+ + Guanine -> NH3 + XAN  (cytosol)
   Genes: QRO49071.1

23. XMP:pyrophosphate phosphoribosyltransferase (rxn01544_c0), EC 2.4.2.22, 2.4.2.8
   PRPP + XAN -> PPi + H+ + XMP  (cytosol)
   Genes: QRO48714.1

24. Xanthosine:orthophosphate ribosyltransferase (rxn01649_c0), EC 2.4.2.-, 2.4.2.1
   Xanthosine + Phosphate <-> XAN + Ribose 1-phosphate  (cytosol)
   Genes: QRO49883.1 or QRO51151.1

25. XTP pyrophosphohydrolase (rxn01962_c0), EC 3.6.1.-, 3.6.1.19, 3.6.1.66
   XTP + H2O -> XMP + PPi + 2 H+  (cytosol)
   Genes: QRO50397.1

26. guanosine-3',5'-bis(diphosphate) 3'-diphosphohydrolase (rxn00242_c0), EC 3.1.7.2
   Guanosine 3',5'-bis(diphosphate) + H2O -> GDP + PPi  (cytosol)
   Genes: QRO49587.1

27. Inosine 5'-triphosphate pyrophosphohydrolase (rxn00514_c0), EC 3.6.1.-, 3.6.1.19, 3.6.1.8
   ITP + H2O -> PPi + 2 H+ + IMP  (cytosol)
   Genes: QRO50397.1

28. ATP:AMP phosphotransferase (rxn00097_c0), EC 2.7.4.3
   ATP + AMP + H+ <-> 2 ADP  (cytosol)
   Genes: QRO48597.1

29. 2'-Deoxyguanosine 5'-triphosphate:oxydized-thioredoxin 2'-oxidoreductase (rxn05234_c0), EC 1.17.4.2
   GTP + trdrd -> H2O + dGTP + trdox  (cytosol)
   Genes: QRO50923.1

30. dGTP:pyruvate 2-O-phosphotransferase (rxn01354_c0), EC 2.7.1.40
   dGTP + Pyruvate <-> dGDP + Phosphoenolpyruvate + H+  (cytosol)
   Genes: QRO51800.1

31. dATP:pyruvate 2-O-phosphotransferase (rxn00840_c0), EC 2.7.1.40
   Pyruvate + dATP <-> Phosphoenolpyruvate + H+ + dADP  (cytosol)
   Genes: QRO51800.1

32. ATP:dAMP phosphotransferase (rxn01127_c0), EC 2.7.4.11, 2.7.4.3
   dAMP + ATP + H+ <-> ADP + dADP  (cytosol)
   Genes: QRO48597.1

33. ATP:(d)GMP phosphotransferase (rxn01509_c0), EC 2.7.4.12, 2.7.4.8
   dGMP + ATP + H+ <-> ADP + dGDP  (cytosol)
   Genes: QRO50413.1

34. dGTP triphosphohydrolase (rxn01352_c0), EC 3.1.5.1
   H2O + dGTP <-> Deoxyguanosine + Triphosphate  (cytosol)
   Genes: QRO52082.1

35. 2'-Deoxyguanosine 5'-triphosphate diphosphohydrolase (rxn01351_c0), EC 3.6.1.-, 3.6.1.19
   H2O + dGTP -> PPi + 2 H+ + dGMP  (cytosol)
   Genes: QRO49300.1

36. 5-phosphoribosylamine:diphosphate phospho-alpha-D-ribosyltransferase (glutamate-amidating) (rxn00790_c0), EC 2.4.2.14
   H2O + L-Glutamine + PRPP -> 5-Phosphoribosylamine + PPi + L-Glutamate + H+  (cytosol)
   Genes: QRO49899.1 or QRO51838.1

37. 5-Phospho-D-ribosylamine:glycine ligase (ADP-forming) (rxn02895_c0), EC 6.3.4.13
   ATP + Glycine + 5-Phosphoribosylamine -> ADP + Phosphate + H+ + GAR  (cytosol)
   Genes: QRO51247.1

38. 5-carboxyamino-1-(5-phospho-D-ribosyl)imidazole carboxymutase (rxn05115_c0), EC 5.4.99.18
   5-phosphoribosyl-5-carboxyaminoimidazole <-> 5'-Phosphoribosyl-4-carboxy-5-aminoimidazole  (cytosol)
   Genes: QRO51677.1

39. 1-(5-Phosphoribosyl)-5-amino-4-carboxyimidazole:L-aspartate ligase (ADP-forming) (rxn03147_c0), EC 6.3.2.6
   5'-Phosphoribosyl-4-carboxy-5-aminoimidazole + ATP + L-Aspartate -> SAICAR + ADP + Phosphate + H+  (cytosol)
   Genes: QRO49302.1

40. GTP:pyruvate 2-O-phosphotransferase (rxn00304_c0), EC 2.7.1.40
   Pyruvate + GTP -> GDP + Phosphoenolpyruvate + H+  (cytosol)
   Genes: QRO51800.1

41. ATP:GTP 3'-diphosphotransferase (rxn00303_c0), EC 2.7.6.5
   ATP + GTP -> Guanosine 5'-triphosphate,3'-diphosphate + AMP + 2 H+  (cytosol)
   Genes: QRO51809.1 or QRO49587.1

42. 2',3'-Cyclic AMP 3'-nucleotidohydrolase (rxn02521_c0), EC 3.1.4.16
   2',3'-Cyclic AMP + H2O -> 3'-AMP + H+  (cytosol)
   Genes: QRO49698.1

43. 2',3'-Cyclic GMP 3'-nucleotidohydrolase (rxn03483_c0), EC 3.1.4.16
   2',3'-Cyclic GMP + H2O -> Gp + H+  (cytosol)
   Genes: QRO49698.1

44. GTP phosphohydrolase (vesicle-releasing) (rxn00241_c0), EC 3.6.1.15, 3.6.1.5, 3.6.5.1
   H2O + GTP -> Phosphate + GDP + H+  (cytosol)
   Genes: QRO51479.1 or QRO50394.1

45. GTP diphosphohydrolase (diphosphate-forming) (rxn00301_c0), EC 3.6.1.19, 3.6.1.8
   H2O + GTP -> PPi + 2 H+ + GMP  (cytosol)
   Genes: QRO49300.1

46. 2'-Deoxyguanosine 5'-diphosphate:oxidized-thioredoxin 2'-oxidoreductase (rxn05233_c0), EC 1.17.4.1
   GDP + trdrd -> H2O + dGDP + trdox  (cytosol)
   Genes: QRO51471.1 or QRO48304.1 or QRO49048.1 or QRO50742.1 or QRO49857.1 or QRO51195.1

47. ATP:carbamate phosphotransferase (rxn00114_c0), EC 2.7.2.2
   ATP + CO2 + NH3 <-> ADP + 2 H+ + Carbamoylphosphate  (cytosol)
   Genes: QRO49736.1

48. ATP diphosphohydrolase (diphosphate-forming) (rxn00063_c0), EC 3.6.1.8
   H2O + ATP -> PPi + AMP + 2 H+  (cytosol)
   Genes: QRO49300.1

49. 2'-Deoxyinosine-5'-triphosphate pyrophosphohydrolase (rxn02518_c0), EC 3.6.1.-, 3.6.1.19
   dITP + H2O -> dIMP + PPi + 2 H+  (cytosol)
   Genes: QRO50397.1

50. 2'-Deoxyadenosine 5'-triphosphate:oxydized-thioredoxin 2'-oxidoreductase (rxn05232_c0), EC 1.17.4.2
   ATP + trdrd -> H2O + dATP + trdox  (cytosol)
   Genes: QRO50923.1

51. rxn04457 (rxn04457_c0)
   5-Hydroxy-2-oxo-4-ureido-2,5-dihydro-1H-imidazole-5-carboxylate -> (R)-Allantoin + CO2  (cytosol)

52. ATP:GDP phosphotransferase (rxn00237_c0), EC 2.7.4.6
   ATP + GDP -> ADP + GTP  (cytosol)

Genes: QRO51678.1, QRO49883.1, QRO51151.1, QRO52028.1, QRO50397.1, QRO49587.1, QRO48597.1, QRO50617.1, QRO51385.1, QRO51800.1, QRO50331.1, QRO48640.1, QRO50923.1, QRO49899.1, QRO51838.1, QRO49585.1, QRO52082.1, QRO50413.1, QRO49302.1, QRO48714.1, QRO48675.1, QRO51677.1, QRO51247.1, QRO51809.1, QRO51290.1, QRO49698.1, QRO49015.1, QRO51479.1, QRO50394.1, QRO49300.1, QRO48715.1, QRO51471.1, QRO48304.1, QRO49048.1, QRO50742.1, QRO49857.1, QRO51195.1, QRO49736.1, QRO49071.1, QRO50736.1